blankName (saracardoso/Metabolic_Models): Terpenoid backbone biosynthesis
Organism: Homo sapiens
10 reactions and 8 genes.

- acetoacetyl-CoA + acetyl-CoA + H2O => CoA + H+ + HMG-CoA in the mitochondria. MAR01573 (EC 2.3.3.10), encoded by HMGCS2. PMID 11479731, 11087424, 11108725, 1358203, 7893153. Closed in the default model.
- farnesyl-PP + 7 isopentenyl-pPP => all-trans-decaprenyl-diphosphate + 7 PPi in the cytosol. MAR06901 (EC 2.5.1.91), encoded by PDSS1 or PDSS2.
- 4-hydroxybenzoate + all-trans-decaprenyl-diphosphate => 3-decaprenyl-4-hydroxybenzoate + PPi in the mitochondria. MAR06903 (EC 2.5.1.39), encoded by COQ2.
- 3-decaprenyl-4-hydroxybenzoate + H+ + NADPH + O2 => 3,4-dihydroxy-5-all-trans-decaprenylbenzoate + H2O + NADP+ in the mitochondria. MAR06904 (EC 1.14.13.-), encoded by COQ6.
- 3,4-dihydroxy-5-all-trans-decaprenylbenzoate + SAM => 3-methoxy-4-hydroxy-5-all-trans-decaprenylbenzoate + H+ + SAH in the mitochondria. MAR06905 (EC 2.1.1.114), encoded by COQ3.
- 3-methoxy-4-hydroxy-5-all-trans-decaprenylbenzoate + H+ => 2-methoxy-6-(all-trans-decaprenyl)phenol + CO2 in the mitochondria. MAR06906 (EC 4.1.1.-), no gene assigned.
- 2-methoxy-6-(all-trans-decaprenyl)phenol + H+ + NADPH + O2 => 2-methoxy-6-all trans-decaprenyl-2-methoxy-1,4-benzoquinol + H2O + NADP+ in the mitochondria. MAR06907 (EC 1.14.13.-), encoded by COQ6.
- 2-methoxy-6-all trans-decaprenyl-2-methoxy-1,4-benzoquinol + SAM => 6-methoxy-3-methyl-2-all-trans-decaprenyl-1,4-benzoquinol + H+ + SAH in the mitochondria. MAR06908 (EC 2.1.1.201), encoded by COQ5.
- 6-methoxy-3-methyl-2-all-trans-decaprenyl-1,4-benzoquinol + H+ + NADPH + O2 => 3-demethylubiquinol-10 + H2O + NADP+ in the mitochondria. MAR06909 (EC 1.14.-.-), encoded by COQ7.
- 3-demethylubiquinol-10 + SAM => H+ + SAH + ubiquinol in the mitochondria. MAR06910 (EC 2.1.1.64), encoded by COQ3.